382_genome (pavan-kumar-s/community_modelling): starch biosynthesis
Organism: an organism or community that the file does not name
15 reactions and 7 genes.

reaction | equation | compartment | EC | gene rule | PMID
rxn00695_c0: ATP:alpha-D-glucose-1-phosphate adenylyltransferase | ATP + Glucose-1-phosphate <=> PPi + ADPglucose | cytosol | 2.7.7.27 | NODE_1_2117399_2116164 | -
rxn08615_c0: glycogen synthase (ADPGlc) | ADPglucose + glycogen(n-1) => ADP + Glycogen | cytosol | 2.4.1.21 | NODE_1_2116146_2114716 | -
rxn09399_c0: 1,4-alpha-glucan branching enzyme | Amylose <=> Glycogen | cytosol | 2.4.1.18 | NODE_1_2121615_2119441 | -
rxn00704_c0: alpha-D-Glucose 1-phosphate 1,6-phosphomutase | Glucose-1-phosphate <=> D-glucose-6-phosphate | cytosol | 5.4.2.2, 2.7.5.1 | NODE_1_3971848_3973485 | -
rxn00558_c0: D-glucose-6-phosphate aldose-ketose-isomerase | D-glucose-6-phosphate <=> D-fructose-6-phosphate | cytosol | 5.3.1.9 | NODE_1_2827653_2829296 | -
rxn02380_c0: beta-D-Glucose 6-phosphate ketol-isomerase | beta-D-Glucose 6-phosphate <=> D-fructose-6-phosphate | cytosol | 5.3.1.9 | NODE_1_2827653_2829296 | -
rxn01977_c0: alpha-D-Glucose 6-phosphate ketol-isomerase | D-glucose-6-phosphate <=> beta-D-Glucose 6-phosphate | cytosol | 5.3.1.9 | NODE_1_2827653_2829296 | -
rxn12204_c0: alpha-D-glucose 1,6-phosphomutase | Glucose-1-phosphate <=> beta-D-Glucose 6-phosphate | cytosol | 5.4.2.2, 2.7.5.1 | NODE_1_3971848_3973485 | -
rxn00778_c0: D-Ribose 1,5-phosphomutase | Ribose 1-phosphate <=> ribose-5-phosphate | cytosol | 5.4.2.2, 2.7.5.1 | NODE_1_3971848_3973485 or NODE_1_3262874_3264094 | -
rxn02379_c0: alpha-D-Hexose 1-phosphate 1,6-phosphomutase | alpha-D-Hexose 1-phosphate <=> alpha-D-Hexose 6-phosphate | cytosol | 5.4.2.2, 2.7.5.1 | NODE_1_3971848_3973485 | -
rxn08605_c0: 1,4-alpha-glucan branching enzyme (glycogen -> bglycogen) | branching glycogen => Glycogen | cytosol | 2.4.1.18 | NODE_1_2121615_2119441 | -
rxn15115_c0: D-Ribose 1,5-phosphomutase | Ribose 1-phosphate <=> alpha-D-Ribose 5-phosphate | cytosol | 5.4.2.2, 2.7.5.1 | NODE_1_3971848_3973485 or NODE_1_3262874_3264094 | -
rxn15364_c0: alpha-D-Glucose 6-phosphate ketol-isomerase | 6-O-phosphonato-alpha-D-glucopyranose <=> 6-O-phosphonato-beta-D-fructofuranose | cytosol | 5.3.1.9 | NODE_1_2827653_2829296 | -
rxn90051_c0 | H2O + 4 ATP + 4 Glucose-1-phosphate => 4 PPi + 4 ADP + glycogen(n-1) | cytosol | 2.4.1.21 | NODE_1_2116146_2114716 | -
rxn90123_c0: debranching enzyme, glycogen α-1,6-glucanohydrolase | H2O + Glycogen => Maltose + Amylotriose | extracellular space | 3.2.1.68 | NODE_1_2119414_2117615 | -